AGORA2 Capnocytophaga sp oral taxon 336 str F0502: Pentose phosphate pathway
Organism: Capnocytophaga sp oral taxon 336 str F0502
11 reactions and 11 genes.

- ATP + 2-deoxy-D-ribose => 2-deoxy-D-ribose 5-phosphate(2-) + ADP + H+ in the cytosol. Deoxyribokinase (EC 2.7.1.15), encoded by HMPREF1528_RS01585.
- 2-deoxy-D-ribose 5-phosphate(2-) <=> Acetaldehyde + Glyceraldehyde 3-phosphate in the cytosol. 2-Deoxy-D-ribose-5-phosphate acetaldehyde-lyase (EC 4.1.2.4), encoded by HMPREF1528_RS05715.
- Glyceraldehyde 3-phosphate + Sedoheptulose 7-phosphate <=> D-Erythrose 4-phosphate + D-Fructose 6-phosphate in the cytosol. Transaldolase (EC 2.2.1.2), encoded by HMPREF1528_RS11495.
- Sedoheptulose 1,7-bisphosphate <=> Dihydroxyacetone phosphate + D-Erythrose 4-phosphate in the cytosol. Sedoheptulose 1,7-bisphosphate D-glyceraldehyde-3-phosphate-lyase (EC 4.1.2.13), encoded by HMPREF1528_RS07255 or HMPREF1528_RS02345.
- D-Erythrose 4-phosphate + D-xylulose 5-phosphate(2-) <=> D-Fructose 6-phosphate + Glyceraldehyde 3-phosphate in the cytosol. Transketolase (EC 2.2.1.1), encoded by HMPREF1528_RS08985 or HMPREF1528_RS05140.
- alpha-D-Ribose 5-phosphate + D-xylulose 5-phosphate(2-) <=> Glyceraldehyde 3-phosphate + Sedoheptulose 7-phosphate in the cytosol. Transketolase (EC 2.2.1.1), encoded by HMPREF1528_RS08985 or HMPREF1528_RS05140.
- ATP + Sedoheptulose 7-phosphate => ADP + H+ + Sedoheptulose 1,7-bisphosphate in the cytosol. ATPSedoheptulose 7-phosphate 1-phosphotransferase (EC 2.7.1.11), encoded by HMPREF1528_RS04880.
- ATP + D-ribose => ADP + H+ + alpha-D-Ribose 5-phosphate in the cytosol. Ribokinase (EC 2.7.1.15), encoded by HMPREF1528_RS01585.
- ATP + alpha-D-Ribose 5-phosphate <=> AMP + H+ + 5-Phospho-alpha-D-ribose 1-diphosphate in the cytosol. Phosphoribosylpyrophosphate Synthetase (EC 2.7.6.1), encoded by HMPREF1528_RS03825.
- alpha-D-Ribose 5-phosphate <=> D-ribulose 5-phosphate(2-) in the cytosol. Ribose-5-Phosphate Isomerase (EC 5.3.1.6), encoded by HMPREF1528_RS01145.
- D-ribulose 5-phosphate(2-) <=> D-xylulose 5-phosphate(2-) in the cytosol. Ribulose 5-Phosphate 3-Epimerase (EC 5.1.3.1), encoded by HMPREF1528_RS06070.

Genes: HMPREF1528_RS01585, HMPREF1528_RS05715, HMPREF1528_RS07255, HMPREF1528_RS02345, HMPREF1528_RS04880, HMPREF1528_RS03825, HMPREF1528_RS06070, HMPREF1528_RS01145, HMPREF1528_RS11495, HMPREF1528_RS08985, HMPREF1528_RS05140